SRR9275238.asm1 (Gibbons-Lab/2021_microbiome_course_data): Fatty acid synthesis
Organism: an organism or community that the file does not name
4 reactions and 1 gene.
The model file names no subsystems; reactions are grouped by the subsystem or pathway that their identifiers have in BiGG, VMH, KEGG or MetaCyc, so a group may be only a fragment of its pathway.

1. Fatty acid biosynthesis (n-C14:1)
   Dodecanoyl-ACP (n-C12:0ACP) + 2 H+ + Malonyl-[acyl-carrier protein] + Nicotinamide adenine dinucleotide phosphate - reduced => Acyl carrier protein + CO2 + H2O + Nicotinamide adenine dinucleotide phosphate + Cis-tetradec-7-enoyl-[acyl-carrier protein] (n-C14:1)  (cytosol)

2. B-ketoacyl synthetase (octadecanoate), EC 2.3.1.41
   Acetyl-CoA + 23 H+ + 8 Malonyl CoA + 16 Nicotinamide adenine dinucleotide phosphate - reduced => 8 CO2 + 9 Coenzyme A + 7 H2O + 16 Nicotinamide adenine dinucleotide phosphate + Octadecanoate (n-C18:0)  (cytosol)
   Genes: k141_50_42

3. B-ketoacyl synthetase (n-C18:1)
   Acetyl-CoA + 22 H+ + 8 Malonyl CoA + 15 Nicotinamide adenine dinucleotide phosphate - reduced => 8 CO2 + 9 Coenzyme A + 7 H2O + 15 Nicotinamide adenine dinucleotide phosphate + Octadecenoate (n-C18:1)  (cytosol)
   Genes: k141_50_42

4. B-ketoacyl synthetase (n-C16:1)
   Acetyl-CoA + 19 H+ + 7 Malonyl CoA + 13 Nicotinamide adenine dinucleotide phosphate - reduced => 7 CO2 + 8 Coenzyme A + 6 H2O + Hexadecenoate (n-C16:1) + 13 Nicotinamide adenine dinucleotide phosphate  (cytosol)
   Genes: k141_50_42